Nucleotide interconversion in Bacteroides sp.
Subsystem of Bacteroides sp. 2_1_22 (cgj-tang/MAMBO_MCMC_run), a genome-scale metabolic model of Bacteroides sp.. It holds 15 reactions and 9 genes.
The model file names no subsystems; reactions are grouped by the subsystem or pathway that their identifiers have in BiGG, VMH, KEGG or MetaCyc, so a group may be only a fragment of its pathway.

1. 2,3-Cyclic UMP 3-nucleotidohydrolase (23PDE2), EC 3.1.4.16
   2',3'-cyclic UMP(1-) + H2O -> 3'-UMP(2-) + H+  (cytosol)
   Genes: 0000000.0.peg.2827 or 0000000.0.peg.3685

2. 2,3-Cyclic CMP 3-nucleotidohydrolase (23PDE4), EC 3.1.4.16
   2,3-Cyclic CMP + H2O -> 3-cmp + H+  (cytosol)
   Genes: 0000000.0.peg.2827 or 0000000.0.peg.3685

3. 2,3-Cyclic AMP 3-nucleotidohydrolase (23PDE7), EC 3.1.4.16
   2,3-Cyclic AMP + H2O -> 3'-AMP(2-) + H+  (cytosol)
   Genes: 0000000.0.peg.2827 or 0000000.0.peg.3685

4. 2,3-Cyclic GMP 3-nucleotidohydrolase (23PDE9), EC 3.1.4.16
   2,3-Cyclic GMP + H2O -> 3-GMP + H+  (cytosol)
   Genes: 0000000.0.peg.2827 or 0000000.0.peg.3685

5. adenylate kinase (dTTP) (ADK10)
   AMP + dTTP <-> ADP + dTDP  (cytosol)
   Genes: 469588.3.peg.3669

6. adenylate kinase (dUTP) (ADK11)
   AMP + dUTP <-> ADP + dUDP  (cytosol)
   Genes: 469588.3.peg.3669

7. ATP:dUMP phosphotransferase (URIDK3), EC 3.2.1.18
   ATP + dUMP <-> ADP + dUDP  (cytosol)
   Genes: 0000000.0.peg.1350

8. adenylate kinase (CTP) (ADK5)
   AMP + CTP <-> ADP + CDP  (cytosol)
   Genes: 469588.3.peg.3669

9. adenylate kinase (dATP) (ADK7)
   AMP + dATP <-> ADP + dADP  (cytosol)
   Genes: 469588.3.peg.3669

10. ATP:AMP phosphotransferase Purine metabolism EC:2.7.4.11 (r0345)
   ATP + dAMP(2-) <-> ADP + dADP  (cytosol)
   Genes: 0000000.0.peg.3669

11. adenylate kinase (dCTP) (ADK8)
   AMP + dCTP <-> ADP + dCDP  (cytosol)
   Genes: 469588.3.peg.3669

12. adenylate kinase (dGTP) (ADK9)
   AMP + dGTP <-> ADP + dGDP  (cytosol)
   Genes: 469588.3.peg.3669

13. ITPcytidine 5-phosphotransferase (CYTDK3), EC 2.7.4.14
   Cytidine + ITP(3-) -> CMP + H+ + IDP(3-)  (cytosol)
   Genes: 0000000.0.peg.1517 or 0000000.0.peg.1621

14. UTPcytidine 5-phosphotransferase (CYTDK4), EC 2.7.1.48
   Cytidine + UTP -> CMP + H+ + UDP  (cytosol)
   Genes: 0000000.0.peg.2572 or 0000000.0.peg.4098

15. Uridine triphosphate:AMP phosphotransferase (UTPATPT), EC 2.7.4.10
   AMP + UTP <-> ADP + UDP  (cytosol)
   Genes: 469588.3.peg.3669

Genes: 0000000.0.peg.2827, 0000000.0.peg.3685, 469588.3.peg.3669, 0000000.0.peg.1517, 0000000.0.peg.1621, 0000000.0.peg.2572, 0000000.0.peg.4098, 0000000.0.peg.1350, 0000000.0.peg.3669